P3_G8 (Mvgnu/glyclact): Cell Envelope Biosynthesis
Organism: an organism or community that the file does not name
50 reactions and 38 genes.
The model file names no subsystems; reactions are grouped by the subsystem or pathway that their identifiers have in BiGG, VMH, KEGG or MetaCyc, so a group may be only a fragment of its pathway.

reaction | equation | compartment | EC | gene rule | PMID
D-alanine-D-alanine ligase (reversible) | 2 D-Alanine + ATP ⇌ ADP + D-Alanyl-D-alanine + H+ + Phosphate | cytosol | 6.3.2.4 | MAJGOJGM_04993 | -
UDP-N-acetylmuramoyl-L-alanyl-D-glutamyl-meso-2,6-diaminopimeloyl-D-alanyl-D-alanine synthetase | D-Alanyl-D-alanine + ATP + UDP-N-acetylmuramoyl-L-alanyl-D-gamma-glutamyl-meso-2,6-diaminopimelate → ADP + H+ + Phosphate + UDP-N-acetylmuramoyl-L-alanyl-D-glutamyl-meso-2,6-diaminopimeloyl-D-alanyl-D-alanine | cytosol | 6.3.2.10 | MAJGOJGM_01189 | -
Phospho-N-acetylmuramoyl-pentapeptide-transferase (meso-2,6-diaminopimelate) | Undecaprenyl phosphate + UDP-N-acetylmuramoyl-L-alanyl-D-glutamyl-meso-2,6-diaminopimeloyl-D-alanyl-D-alanine → Undecaprenyl-diphospho-N-acetylmuramoyl-L-alanyl-D-glutamyl-meso-2,6-diaminopimeloyl-D-alanyl-D-alanine + UMP | cytosol | 2.7.8.13 | MAJGOJGM_01188 | -
UDP-N-acetylglucosamine-N-acetylmuramyl-(pentapeptide)pyrophosphoryl-undecaprenol N-acetylglucosamine transferase | UDP-N-acetyl-D-glucosamine + Undecaprenyl-diphospho-N-acetylmuramoyl-L-alanyl-D-glutamyl-meso-2,6-diaminopimeloyl-D-alanyl-D-alanine → H+ + Undecaprenyl-diphospho-N-acetylmuramoyl-(N-acetylglucosamine)-L-ala-D-glu-meso-2,6-diaminopimeloyl-D-ala-D-ala + UDP | cytosol | 2.4.1.227 | MAJGOJGM_01185 | -
Ethanolamine ammonia-lyase | Ethanolamine → Acetaldehyde + Ammonium | cytosol | 4.3.1.7 | MAJGOJGM_07262 and MAJGOJGM_07263 | -
Fatty-acid-CoA ligase (decanoate transport via vectoral Co-A coupling) | ATP [cytosol] + CoA [cytosol] + Decanoate (n-C10:0) [periplasm] + H+ [periplasm] → AMP [cytosol] + Decanoyl-CoA (n-C10:0CoA) [cytosol] + H+ [cytosol] + Diphosphate [cytosol] | several | - | MAJGOJGM_00268 or MAJGOJGM_01064 or MAJGOJGM_01645 or MAJGOJGM_02364 or MAJGOJGM_04228 or MAJGOJGM_06358 or MAJGOJGM_06468 | -
Fatty-acid-CoA thioesterase (decanoate) | Decanoyl-CoA (n-C10:0CoA) + H2O → CoA + Decanoate (n-C10:0) + H+ | cytosol | 3.1.2.2 | MAJGOJGM_00250 or MAJGOJGM_00271 or MAJGOJGM_06579 | -
Fatty-acid-CoA ligase (dodecanoate transport via vectoral Co-A coupling) | ATP [cytosol] + CoA [cytosol] + Dodecanoate (n-C12:0) [periplasm] + H+ [periplasm] → AMP [cytosol] + Dodecanoyl-CoA (n-C12:0CoA) [cytosol] + H+ [cytosol] + Diphosphate [cytosol] | several | - | MAJGOJGM_00268 or MAJGOJGM_01064 or MAJGOJGM_01645 or MAJGOJGM_02364 or MAJGOJGM_04228 or MAJGOJGM_06358 or MAJGOJGM_06468 | -
Fatty-acid-CoA thioesterase (dodecanoate) | Dodecanoyl-CoA (n-C12:0CoA) + H2O → CoA + Dodecanoate (n-C12:0) + H+ | cytosol | 3.1.2.2 | MAJGOJGM_00250 or MAJGOJGM_00271 or MAJGOJGM_06579 | -
Acyl-[acyl-carrier-protein] synthetase  (n-C12:0) | Acyl carrier protein + ATP + Dodecanoate (n-C12:0) → AMP + Dodecanoyl-ACP (n-C12:0ACP) + Diphosphate | cytosol | 6.2.1. | MAJGOJGM_02514 | -
Fatty-acyl-ACP hydrolase | Dodecanoyl-ACP (n-C12:0ACP) + H2O → Acyl carrier protein + Dodecanoate (n-C12:0) + H+ | cytosol | 3.1.2.21 | MAJGOJGM_00553 | -
Acyl-[acyl-carrier-protein] synthetase  (n-C14:1) | Acyl carrier protein + ATP + Tetradecenoate (n-C14:1) → AMP + Diphosphate + Cis-tetradec-7-enoyl-[acyl-carrier protein] (n-C14:1) | cytosol | 6.2.1.20 | MAJGOJGM_02514 | -
Fatty-acyl-ACP hydrolase | H2O + Cis-tetradec-7-enoyl-[acyl-carrier protein] (n-C14:1) → Acyl carrier protein + H+ + Tetradecenoate (n-C14:1) | cytosol | 3.1.2.14 | MAJGOJGM_00553 | -
Acyl-[acyl-carrier-protein] synthetase  (n-C16:1) | Acyl carrier protein + ATP + Hexadecenoate (n-C16:1) → AMP + Cis-hexadec-9-enoyl-[acyl-carrier protein] (n-C16:1) + Diphosphate | cytosol | - | MAJGOJGM_02514 | -
Fatty-acyl-ACP hydrolase | H2O + Cis-hexadec-9-enoyl-[acyl-carrier protein] (n-C16:1) → Acyl carrier protein + H+ + Hexadecenoate (n-C16:1) | cytosol | 3.1.2.14 | MAJGOJGM_00553 | -
Acyl-[acyl-carrier-protein] synthetase  (n-C8:0) | Acyl carrier protein + ATP + Octanoate (n-C8:0) → AMP + Octanoyl-ACP (n-C8:0ACP) + Diphosphate | cytosol | 6.2.1. | MAJGOJGM_02514 | -
Fatty-acyl-ACP hydrolase | H2O + Octanoyl-ACP (n-C8:0ACP) → Acyl carrier protein + H+ + Octanoate (n-C8:0) | cytosol | 3.1.2.21 | - | -
Fatty-acid-CoA ligase (tetradecanoate transport via vectoral Co-A coupling) | ATP [cytosol] + CoA [cytosol] + H+ [periplasm] + Tetradecanoate (n-C14:0) [periplasm] → AMP [cytosol] + H+ [cytosol] + Diphosphate [cytosol] + Tetradecanoyl-CoA (n-C14:0CoA) [cytosol] | several | - | MAJGOJGM_00268 or MAJGOJGM_01064 or MAJGOJGM_01645 or MAJGOJGM_02364 or MAJGOJGM_04228 or MAJGOJGM_06358 or MAJGOJGM_06468 | -
Fatty-acid-CoA thioesterase (tetradecanoate) | H2O + Tetradecanoyl-CoA (n-C14:0CoA) → CoA + H+ + Tetradecanoate (n-C14:0) | cytosol | 3.1.2.2 | MAJGOJGM_00250 or MAJGOJGM_00271 or MAJGOJGM_02351 or MAJGOJGM_03683 or MAJGOJGM_04121 or MAJGOJGM_06579 | -
Fatty-acid-CoA ligase (tetradecenoate transport via vectoral Co-A coupling) | ATP [cytosol] + CoA [cytosol] + H+ [periplasm] + Tetradecenoate (n-C14:1) [periplasm] → AMP [cytosol] + H+ [cytosol] + Diphosphate [cytosol] + Tetradecenoyl-CoA (n-C14:1CoA) [cytosol] | several | - | MAJGOJGM_00268 or MAJGOJGM_01064 or MAJGOJGM_01645 or MAJGOJGM_02364 or MAJGOJGM_04228 or MAJGOJGM_06358 or MAJGOJGM_06468 | -
Fatty-acid-CoA thioesterase (tetradecenoate) | H2O + Tetradecenoyl-CoA (n-C14:1CoA) → CoA + H+ + Tetradecenoate (n-C14:1) | cytosol | - | MAJGOJGM_00250 or MAJGOJGM_00271 or MAJGOJGM_06579 | -
Fatty-acid-CoA ligase (hexadecanoate transport via vectoral Co-A coupling) | ATP [cytosol] + CoA [cytosol] + H+ [periplasm] + Hexadecanoate (n-C16:0) [periplasm] → AMP [cytosol] + H+ [cytosol] + Palmitoyl-CoA (n-C16:0CoA) [cytosol] + Diphosphate [cytosol] | several | - | MAJGOJGM_00268 or MAJGOJGM_01064 or MAJGOJGM_01645 or MAJGOJGM_02364 or MAJGOJGM_04228 or MAJGOJGM_06358 or MAJGOJGM_06468 | -
Fatty-acid-CoA thioesterase (hexadecanoate) | H2O + Palmitoyl-CoA (n-C16:0CoA) → CoA + H+ + Hexadecanoate (n-C16:0) | cytosol | 3.1.2.2, 3.1.2.22 | MAJGOJGM_00250 or MAJGOJGM_00271 or MAJGOJGM_02351 or MAJGOJGM_03683 or MAJGOJGM_04121 or MAJGOJGM_06579 | -
Fatty-acid-CoA ligase (hexadecenoate transport via vectoral Co-A coupling) | ATP [cytosol] + CoA [cytosol] + H+ [periplasm] + Hexadecenoate (n-C16:1) [periplasm] → AMP [cytosol] + H+ [cytosol] + Hexadecenoyl-CoA (n-C16:1CoA) [cytosol] + Diphosphate [cytosol] | several | - | MAJGOJGM_00268 or MAJGOJGM_01064 or MAJGOJGM_01645 or MAJGOJGM_02364 or MAJGOJGM_04228 or MAJGOJGM_06358 or MAJGOJGM_06468 | -
Fatty-acid-CoA thioesterase (hexadecenoate) | H2O + Hexadecenoyl-CoA (n-C16:1CoA) → CoA + H+ + Hexadecenoate (n-C16:1) | cytosol | - | MAJGOJGM_00250 or MAJGOJGM_00271 or MAJGOJGM_02351 or MAJGOJGM_06579 | -
Fatty-acid-CoA ligase (octadecanoate transport via vectoral Co-A coupling) | ATP [cytosol] + CoA [cytosol] + H+ [periplasm] + Octadecanoate (n-C18:0) [periplasm] → AMP [cytosol] + H+ [cytosol] + Diphosphate [cytosol] + Stearoyl-CoA (n-C18:0CoA) [cytosol] | several | - | MAJGOJGM_00268 or MAJGOJGM_01064 or MAJGOJGM_01645 or MAJGOJGM_02364 or MAJGOJGM_04228 or MAJGOJGM_06358 or MAJGOJGM_06468 | -
Fatty-acid-CoA thioesterase (octadecanoate) | H2O + Stearoyl-CoA (n-C18:0CoA) → CoA + H+ + Octadecanoate (n-C18:0) | cytosol | 3.1.2.2 | MAJGOJGM_00250 or MAJGOJGM_00271 or MAJGOJGM_03683 or MAJGOJGM_04121 or MAJGOJGM_06579 | -
Fatty-acid-CoA ligase (octadecenoate transport via vectoral Co-A coupling) | ATP [cytosol] + CoA [cytosol] + H+ [periplasm] + Octadecenoate (n-C18:1) [periplasm] → AMP [cytosol] + H+ [cytosol] + Octadecenoyl-CoA (n-C18:1CoA) [cytosol] + Diphosphate [cytosol] | several | - | MAJGOJGM_00268 or MAJGOJGM_01064 or MAJGOJGM_01645 or MAJGOJGM_02364 or MAJGOJGM_04228 or MAJGOJGM_06358 or MAJGOJGM_06468 | -
Fatty-acid-CoA thioesterase (octadecenoate) | H2O + Octadecenoyl-CoA (n-C18:1CoA) → CoA + H+ + Octadecenoate (n-C18:1) | cytosol | - | MAJGOJGM_00250 or MAJGOJGM_00271 or MAJGOJGM_06579 | -
Fatty-acid-CoA ligase (hexanoate transport via vectoral Co-A coupling) | ATP [cytosol] + CoA [cytosol] + H+ [periplasm] + Hexanoate (n-C6:0) [periplasm] → AMP [cytosol] + H+ [cytosol] + Hexanoyl-CoA (n-C6:0CoA) [cytosol] + Diphosphate [cytosol] | several | - | MAJGOJGM_00268 or MAJGOJGM_01064 or MAJGOJGM_01645 or MAJGOJGM_02364 or MAJGOJGM_04228 or MAJGOJGM_06358 or MAJGOJGM_06468 | -
Fatty-acid-CoA thioesterase (hexanoate) | H2O + Hexanoyl-CoA (n-C6:0CoA) → CoA + H+ + Hexanoate (n-C6:0) | cytosol | - | MAJGOJGM_00250 or MAJGOJGM_00271 or MAJGOJGM_06579 | -
Fatty-acid-CoA ligase (octanoate transport via vectoral Co-A coupling) | ATP [cytosol] + CoA [cytosol] + H+ [periplasm] + Octanoate (n-C8:0) [periplasm] → AMP [cytosol] + H+ [cytosol] + Octanoyl-CoA (n-C8:0CoA) [cytosol] + Diphosphate [cytosol] | several | - | MAJGOJGM_00268 or MAJGOJGM_01064 or MAJGOJGM_01645 or MAJGOJGM_02364 or MAJGOJGM_04228 or MAJGOJGM_06358 or MAJGOJGM_06468 | -
Fatty-acid-CoA thioesterase (octanoate) | H2O + Octanoyl-CoA (n-C8:0CoA) → CoA + H+ + Octanoate (n-C8:0) | cytosol | - | MAJGOJGM_00250 or MAJGOJGM_00271 or MAJGOJGM_06579 | -
Glucosamine-1-phosphate N-acetyltransferase | Acetyl-CoA + D-Glucosamine 1-phosphate → N-Acetyl-D-glucosamine 1-phosphate + CoA + H+ | cytosol | 2.3.1.157, 2.3.1.4 | - | -
UDP-N-acetylglucosamine diphosphorylase | N-Acetyl-D-glucosamine 1-phosphate + H+ + UTP → Diphosphate + UDP-N-acetyl-D-glucosamine | cytosol | 2.7.7.23 | MAJGOJGM_02519 | -
UDP-N-acetylglucosamine 1-carboxyvinyltransferase | Phosphoenolpyruvate + UDP-N-acetyl-D-glucosamine → Phosphate + UDP-N-acetyl-3-O-(1-carboxyvinyl)-D-glucosamine | cytosol | 2.5.1.7 | MAJGOJGM_05209 | -
UDP-N-acetylenolpyruvoylglucosamine reductase | H+ + NADPH + UDP-N-acetyl-3-O-(1-carboxyvinyl)-D-glucosamine → NADP+ + UDP-N-acetylmuramate | cytosol | 1.3.1.98 | MAJGOJGM_03562 | -
UDP-N-acetylmuramoyl-L-alanine synthetase | L-Alanine + ATP + UDP-N-acetylmuramate → ADP + H+ + Phosphate + UDP-N-acetylmuramoyl-L-alanine | cytosol | 6.3.2.8 | MAJGOJGM_01184 | -
UDP-N-acetylmuramoyl-L-alanyl-D-glutamate synthetase | ATP + D-Glutamate + UDP-N-acetylmuramoyl-L-alanine → ADP + H+ + Phosphate + UDP-N-acetylmuramoyl-L-alanyl-D-glutamate | cytosol | 6.3.2.9 | MAJGOJGM_01187 | -
UDP-N-acetylmuramoyl-L-alanyl-D-glutamyl-meso-2,6-diaminopimelate synthetase | Meso-2,6-Diaminoheptanedioate + ATP + UDP-N-acetylmuramoyl-L-alanyl-D-glutamate → ADP + H+ + Phosphate + UDP-N-acetylmuramoyl-L-alanyl-D-gamma-glutamyl-meso-2,6-diaminopimelate | cytosol | 6.3.2.13 | MAJGOJGM_01190 or MAJGOJGM_06174 | -
UTP-glucose-1-phosphate uridylyltransferase (irreversible) | D-Glucose 1-phosphate + H+ + UTP → Diphosphate + UDPglucose | cytosol | 2.7.7.64, 2.7.7.9 | MAJGOJGM_02600 | -
Glutamine-fructose-6-phosphate transaminase | D-Fructose 6-phosphate + L-Glutamine → D-Glucosamine 6-phosphate + L-Glutamate | cytosol | 2.6.1.16 | MAJGOJGM_05425 | -
Phosphoglucosamine mutase | D-Glucosamine 1-phosphate ⇌ D-Glucosamine 6-phosphate | cytosol | 5.4.2.10 | MAJGOJGM_05420 | -
Glutamate racemase | D-Glutamate ⇌ L-Glutamate | cytosol | 5.1.1.3 | MAJGOJGM_04296 or MAJGOJGM_05158 | -
Myo-inositol 1-phosphatase | H2O + 1D-myo-Inositol 1-phosphate → Myo-Inositol + Phosphate | cytosol | 3.1.3.25 | MAJGOJGM_04185 or MAJGOJGM_05104 or MAJGOJGM_05245 | -
Undecaprenyl-diphosphatase | H2O + Undecaprenyl diphosphate → H+ + Phosphate + Undecaprenyl phosphate | cytosol | - | MAJGOJGM_07044 | -
Undecaprenyl phosphate transport (external to cytoplasm) | Undecaprenyl phosphate [extracellular space] → Undecaprenyl phosphate [cytosol] | several | - | - | -
GDP-mannose mannosyl hydrolase | GDP-D-mannose + H2O → GDP + H+ + D-Mannose | cytosol | - | - | -
GDP-mannose phyrophosphatase | GDP-D-mannose + H2O → GMP + 2 H+ + D-Mannose 1-phosphate | cytosol | 3.6.1.-, 3.6.1.21 | - | -
Mannose-1-phosphate guanylyltransferase (GDP) | GDP + H+ + D-Mannose 1-phosphate → GDP-D-mannose + Phosphate | cytosol | 2.7.7.22 | MAJGOJGM_01731 | -

Genes: MAJGOJGM_02514, MAJGOJGM_04993, MAJGOJGM_07262, MAJGOJGM_07263, MAJGOJGM_00553, MAJGOJGM_00250, MAJGOJGM_00271, MAJGOJGM_06579, MAJGOJGM_02351, MAJGOJGM_03683, MAJGOJGM_04121, MAJGOJGM_00268, MAJGOJGM_01064, MAJGOJGM_01645, MAJGOJGM_02364, MAJGOJGM_04228, MAJGOJGM_06358, MAJGOJGM_06468, MAJGOJGM_02600, MAJGOJGM_05425, MAJGOJGM_04296, MAJGOJGM_05158, MAJGOJGM_01731, MAJGOJGM_04185, MAJGOJGM_05104, MAJGOJGM_05245, MAJGOJGM_01188, MAJGOJGM_05420, MAJGOJGM_01190, MAJGOJGM_06174, MAJGOJGM_05209, MAJGOJGM_02519, MAJGOJGM_01185, MAJGOJGM_01187, MAJGOJGM_01184, MAJGOJGM_03562, MAJGOJGM_07044, MAJGOJGM_01189